One subsystem of TBE6-bin-01_model_KBase_model (celawson87/reverseEcology), a genome-scale metabolic model of an organism or community that the file does not name: 16 reactions and 16 genes.
The model file names no subsystems; reactions are grouped by the subsystem or pathway that their identifiers have in BiGG, VMH, KEGG or MetaCyc, so a group may be only a fragment of its pathway.

1. L arogenate NADP oxidoreductase, EC 1.3.1.78, 1.3.1.79
   NADP + Pretyrosine -> NADPH + CO2 + L-Tyrosine  (cytosol_0)
   Genes: TBE6-bin-01.genome.CDS.2299

2. ATP:shikimate 3-phosphotransferase, EC 2.7.1.71
   ATP + Shikimate <-> ADP + H+ + 3-phosphoshikimate  (cytosol_0)
   Genes: TBE6-bin-01.genome.CDS.2334 or TBE6-bin-01.genome.CDS.2468

3. Phosphoenolpyruvate 3 phosphoshikimate 5 O 1 carboxyvinyl transferase, EC 2.5.1.19
   Phosphoenolpyruvate + 3-phosphoshikimate <-> Phosphate + 5-O--1-Carboxyvinyl-3-phosphoshikimate  (cytosol_0)
   Genes: TBE6-bin-01.genome.CDS.1547

4. 5 O 1 Carboxyvinyl 3 phosphoshikimate phosphate lyase chorismate forming, EC 4.2.3.5
   5-O--1-Carboxyvinyl-3-phosphoshikimate -> Phosphate + Chorismate  (cytosol_0)
   Genes: TBE6-bin-01.genome.CDS.2333

5. Chorismate pyruvate-lyase (amino-accepting), EC 4.1.3.27
   L-Glutamine + Chorismate -> Pyruvate + L-Glutamate + H+ + Anthranilate  (cytosol_0)
   Genes: (TBE6-bin-01.genome.CDS.2681) and (TBE6-bin-01.genome.CDS.2448)

6. Chorismate pyruvatemutase, EC 5.4.99.5
   Chorismate -> Prephenate  (cytosol_0)
   Genes: TBE6-bin-01.genome.CDS.2298

7. prephenate hydro lyase decarboxylating phenylpyruvate forming, EC 4.2.1.51, 4.2.1.91
   H+ + Prephenate -> H2O + CO2 + Phenylpyruvate  (cytosol_0)
   Genes: TBE6-bin-01.genome.CDS.2685

8. chorismate pyruvate lyase amino accepting anthranilate forming, EC 4.1.3.27
   NH3 + Chorismate -> H2O + Pyruvate + H+ + Anthranilate  (cytosol_0)
   Genes: (TBE6-bin-01.genome.CDS.2681) and (TBE6-bin-01.genome.CDS.2448)

9. Shikimate NADP 3 oxidoreductase, EC 1.1.1.25, 1.1.1.282
   NADP + Shikimate <-> NADPH + H+ + 3-Dehydroshikimate  (cytosol_0)
   Genes: TBE6-bin-01.genome.CDS.2331

10. Phosphoenolpyruvate D erythrose 4 phosphate C 1 carboxyvinyltransferase phosphate hydrolysing 2 carboxy 2 oxoethyl forming, EC 2.5.1.54, 4.1.2.15
   H2O + Phosphoenolpyruvate + D-Erythrose4-phosphate -> Phosphate + DAHP  (cytosol_0)
   Genes: TBE6-bin-01.genome.CDS.1879

11. 2 Dehydro 3 deoxy D arabino heptonate 7 phosphate phosphate lyase cyclyzing, EC 4.2.3.4
   DAHP -> Phosphate + 5-Dehydroquinate  (cytosol_0)
   Genes: TBE6-bin-01.genome.CDS.2335

12. 3-Dehydroquinate hydro-lyase, EC 4.2.1.10
   5-Dehydroquinate -> H2O + 3-Dehydroshikimate  (cytosol_0)
   Genes: TBE6-bin-01.genome.CDS.2336

13. 1 2 Carboxyphenylamino 1 deoxy D ribulose 5 phosphate carboxy lyasecyclizing, EC 4.1.1.48
   H+ + 1-(2-carboxyphenylamino)-1-deoxyribulose 5-phosphate -> H2O + CO2 + Indoleglycerol phosphate  (cytosol_0)
   Genes: TBE6-bin-01.genome.CDS.2450

14. 1S 2R 1 C indol 3 ylglycerol 3 phosphate D glyceraldehyde 3 phosphate lyase, EC 4.1.2.8, 4.2.1.20
   Indoleglycerol phosphate <-> Glyceraldehyde3-phosphate + indol  (cytosol_0)
   Genes: (TBE6-bin-01.genome.CDS.2451) and (TBE6-bin-01.genome.CDS.2452)

15. L serine hydro lyase adding indole L tryptophan forming, EC 4.2.1.122, 4.2.1.20
   L-Serine + indol -> H2O + L-Tryptophan  (cytosol_0)
   Genes: (TBE6-bin-01.genome.CDS.2451) and (TBE6-bin-01.genome.CDS.2452)

16. L-arogenate:NAD+ oxidoreductase, EC 1.3.1.43, 1.3.1.79
   NAD + Pretyrosine -> NADH + CO2 + L-Tyrosine  (cytosol_0)
   Genes: TBE6-bin-01.genome.CDS.2299

Genes: TBE6-bin-01.genome.CDS.2451, TBE6-bin-01.genome.CDS.2452, TBE6-bin-01.genome.CDS.2299, TBE6-bin-01.genome.CDS.2334, TBE6-bin-01.genome.CDS.2468, TBE6-bin-01.genome.CDS.2335, TBE6-bin-01.genome.CDS.2681, TBE6-bin-01.genome.CDS.2448, TBE6-bin-01.genome.CDS.2298, TBE6-bin-01.genome.CDS.2331, TBE6-bin-01.genome.CDS.2685, TBE6-bin-01.genome.CDS.2333, TBE6-bin-01.genome.CDS.1547, TBE6-bin-01.genome.CDS.2336, TBE6-bin-01.genome.CDS.1879, TBE6-bin-01.genome.CDS.2450

Subsystem: Phenylalanine, tyrosine and tryptophan biosynthesis